Nucleotide sugar metabolism in Escherichia coli Nissle 1917
Subsystem of AGORA2 Escherichia coli Nissle 1917, a genome-scale metabolic model of Escherichia coli Nissle 1917, version 2.01. It holds 6 reactions and 19 genes.

1. GTP:alpha-D-glucose-1-phosphate guanylyltransferase
   D-Glucose 1-phosphate + GTP + proton → GDP-glucose + Diphosphate  (cytosol)
   Genes: WP_000030749.1 or WP_000011621.1 or ECOLIN_RS04860 or ECOLIN_RS17015

2. CDP-3,6-dideoxy-D-glucose 2-epimerase
   CDP-3,6-dideoxy-D-glucose ⇌ CDP-3,6-dideoxy-D-mannose  (cytosol)
   Genes: ECOLIN_RS21735 or WP_000866670.1

3. ADP:glucose-1-phosphate adenylyltransferase
   ADP + D-Glucose 1-phosphate + proton ⇌ ADP alpha-D-glucoside(2-) + hydrogenphosphate  (cytosol)
   Genes: WP_001090357.1

4. Glucose-1-Phosphate Thymidylyltransferase, EC 2.7.7.24
   dTTP + D-Glucose 1-phosphate + proton → dTDP-glucose(2-) + Diphosphate  (cytosol)
   Genes: ECOLIN_RS25450 or ECOLIN_RS25330 or ECOLIN_RS21750 or ECOLIN_RS26010 or WP_000676064.1 or ECOLIN_RS02225 or ECOLIN_RS02240 or ECOLIN_RS11670

5. DTDPglucose 4, 6-Dehydratase, EC 4.2.1.46
   dTDP-glucose(2-) → dTDP-4-dehydro-6-deoxy-alpha-D-glucose(2-) + Water  (cytosol)
   Genes: ECOLIN_RS21745 or WP_001226625.1

6. ATP:D-ribose-5-phosphate 1-phosphotransferase
   ATP + alpha-D-Ribose 5-phosphate ⇌ ADP + proton + D-Ribose 1,5-bisphosphate  (cytosol)
   Genes: WP_000068076.1 or ECOLIN_RS07490